Nitrogen metabolism in Niallia circulans
Subsystem of Bacillus_SEED_model (itsamit/GCM), a genome-scale metabolic model of Niallia circulans. It holds 3 reactions and 3 genes.
The model file names no subsystems; reactions are grouped by the subsystem or pathway that their identifiers have in BiGG, VMH, KEGG or MetaCyc, so a group may be only a fragment of its pathway.

- 3 NADH + 5 H+ + Nitrite → 2 H2O + 3 NAD + NH3 in the cytosol_0. ammonium-hydroxide:NADP+ oxidoreductase (EC 1.6.6.-, 1.7.1.15, 1.7.1.4), encoded by fig|6666666.1052199.peg.1746 and unknown gene and fig|6666666.1052199.peg.1745.
- H2O + NADP + Nitrite ⇌ NADPH + H+ + Nitrate in the cytosol_0. nitrite NADP plus oxidoreductase (EC 1.7.1.2, 1.7.1.3), encoded by fig|6666666.1052199.peg.3544.
- 3 NADPH + 5 H+ + Nitrite → 2 H2O + 3 NADP + NH3 in the cytosol_0. Nitrite reductase NADPH (EC 1.7.1.4), encoded by fig|6666666.1052199.peg.1746 or fig|6666666.1052199.peg.1745.

Genes: fig|6666666.1052199.peg.1746, fig|6666666.1052199.peg.1745, fig|6666666.1052199.peg.3544